A KEGG organism pathway
Organism: Pandoraea pnomenusa 3kgm (Prokaryotes > Bacteria > Betaproteobacteria > Pandoraea)
Derived from the reference map by orthology, which does not show that the pathway is active here.

Reaction sequence 1:
Step 1: UDP => dUDP. dUDP + Thioredoxin disulfide + H2O <=> Thioredoxin + UDP (R02018, EC 1.17.4.1). Catalysed by ribonucleoside-diphosphate reductase alpha chain: U875_02125, U875_11825; ribonucleoside-diphosphate reductase beta chain: U875_02135.
Step 2: dUDP <=> dUTP. ATP + dUDP <=> ADP + dUTP (R02331, EC 2.7.4.6). Catalysed by nucleoside-diphosphate kinase: U875_14500.
Step 3: dUTP => dUMP. dUTP + H2O <=> dUMP + Diphosphate (R02100, EC 3.6.1.23). Catalysed by dUTP diphosphatase: U875_04325.
Step 4: dUMP => dTMP. dUMP + 5,10-Methylenetetrahydrofolate <=> Dihydrofolate + dTMP (R02101, EC 2.1.1.45). Catalysed by thymidylate synthase: U875_15720.
Step 5: dTMP => dTDP. ATP + dTMP <=> ADP + dTDP (R02094, EC 2.7.4.9). Catalysed by dTMP kinase: tmk (U875_10565).
Step 6: dTDP <=> dTTP. ATP + dTDP <=> ADP + dTTP (R02093, EC 2.7.4.6). Catalysed by nucleoside-diphosphate kinase: U875_14500.

Reaction sequence 2:
Step 1: UMP <=> UDP. ATP + UMP <=> ADP + UDP (R00158, EC 2.7.4.22). Catalysed by uridylate kinase: U875_13035.
Step 2: UDP <=> UTP. ATP + UDP <=> ADP + UTP (R00156, EC 2.7.4.6). Catalysed by nucleoside-diphosphate kinase: U875_14500.
Step 3: UTP => CTP. ATP + UTP + Ammonia <=> ADP + Orthophosphate + CTP (R00571, EC 6.3.4.2). Catalysed by CTP synthase: pyrG (U875_15285). Alternatively: ATP + UTP + L-Glutamine + H2O <=> ADP + Orthophosphate + CTP + L-Glutamate (R00573, EC 6.3.4.2). Catalysed by CTP synthase: pyrG.
Step 4: CTP <=> CDP. ATP + CDP <=> ADP + CTP (R00570, EC 2.7.4.6). Catalysed by nucleoside-diphosphate kinase: U875_14500.

Reaction sequence 3:
Step 1: ADP => dADP. dADP + Thioredoxin disulfide + H2O <=> Thioredoxin + ADP (R02017, EC 1.17.4.1). Catalysed by ribonucleoside-diphosphate reductase alpha chain: U875_02125, U875_11825; ribonucleoside-diphosphate reductase beta chain: U875_02135.
Step 2: dADP => dATP. ATP + dADP <=> ADP + dATP (R01137, EC 2.7.4.6). Catalysed by nucleoside-diphosphate kinase: U875_14500.
Step 3: New starting compound: GDP => dGDP. dGDP + Thioredoxin disulfide + H2O <=> GDP + Thioredoxin (R02019, EC 1.17.4.1). Catalysed by ribonucleoside-diphosphate reductase alpha chain: U875_02125, U875_11825; ribonucleoside-diphosphate reductase beta chain: U875_02135.
Step 4: dGDP => dGTP. ATP + dGDP <=> ADP + dGTP (R01857, EC 2.7.4.6). Catalysed by nucleoside-diphosphate kinase: U875_14500.
Step 5: New starting compound: CDP => dCDP. dCDP + Thioredoxin disulfide + H2O <=> Thioredoxin + CDP (R02024, EC 1.17.4.1). Catalysed by ribonucleoside-diphosphate reductase alpha chain: U875_02125, U875_11825; ribonucleoside-diphosphate reductase beta chain: U875_02135.
Step 6: dCDP <=> dCTP. ATP + dCDP <=> ADP + dCTP (R02326, EC 2.7.4.6). Catalysed by nucleoside-diphosphate kinase: U875_14500.
Step 7: New starting compound: UDP => dUDP. Reaction R02018 (U875_02125, U875_11825, U875_02135), as in step 1 of reaction sequence 1.
Step 8: dUDP <=> dUTP. Reaction R02331 (U875_14500), as in step 2 of reaction sequence 1.

Reaction sequence 4:
Step 1: L-Glutamine => Carbamoyl phosphate. 2 ATP + L-Glutamine + HCO3- + H2O <=> 2 ADP + Orthophosphate + L-Glutamate + Carbamoyl phosphate (R00575, EC 6.3.5.5). Catalysed by carbamoyl-phosphate synthase large subunit: carB (U875_07470); carbamoyl-phosphate synthase small subunit: U875_07460.
Step 2: Carbamoyl phosphate => N-Carbamoyl-L-aspartate. Carbamoyl phosphate + L-Aspartate <=> Orthophosphate + N-Carbamoyl-L-aspartate (R01397, EC 2.1.3.2). Catalysed by aspartate carbamoyltransferase catalytic subunit: pyrB (U875_02755), U875_07005.
Step 3: N-Carbamoyl-L-aspartate <=> (S)-Dihydroorotate. (S)-Dihydroorotate + H2O <=> N-Carbamoyl-L-aspartate (R01993, EC 3.5.2.3). Catalysed by dihydroorotase: U875_02760, U875_19605.
Step 4: (S)-Dihydroorotate <=> Orotate. (S)-Dihydroorotate + Quinone <=> Orotate + Hydroquinone (R01868, EC 1.3.5.2). Catalysed by dihydroorotate dehydrogenase: U875_14320. Alternatively: (S)-Dihydroorotate + NAD+ <=> Orotate + H+ + NADH (R01869, EC 1.3.1.14). Catalysed by dihydroorotate dehydrogenase electron transfer subunit: U875_15945; dihydroorotate dehydrogenase (NAD+) catalytic subunit: U875_15950.
Step 5: Orotate + 5-Phospho-alpha-D-ribose 1-diphosphate <=> Orotidine 5'-phosphate. Orotidine 5'-phosphate + Diphosphate <=> Orotate + 5-Phospho-alpha-D-ribose 1-diphosphate (R01870, EC 2.4.2.10). Catalysed by orotate phosphoribosyltransferase: U875_24735.
Step 6: Orotidine 5'-phosphate => UMP. Orotidine 5'-phosphate <=> UMP + CO2 (R00965, EC 4.1.1.23). Catalysed by orotidine-5'-phosphate decarboxylase: pyrF (U875_02245).

Reaction sequence 5 (genes listed for only part of it):
Step 1: Uracil <=> 5,6-Dihydrouracil. Reaction R00978 or R00977. No gene is listed for this step.
Step 2: 5,6-Dihydrouracil <=> 3-Ureidopropionate. 5,6-Dihydrouracil + H2O <=> 3-Ureidopropionate (R02269, EC 3.5.2.2). Catalysed by dihydropyrimidinase: U875_05235, U875_16865, U875_19860.
Step 3: 3-Ureidopropionate => beta-Alanine. 3-Ureidopropionate + H2O <=> beta-Alanine + CO2 + Ammonia (R00905, EC 3.5.1.6). Catalysed by beta-ureidopropionase / N-carbamoyl-L-amino-acid hydrolase: U875_08625, U875_15955, U875_20595, U875_23085.
Step 4: New starting compound: Thymine <=> (R)-5,6-Dihydrothymine. Reaction R01415 or R11026. No gene is listed for this step.
Step 5: (R)-5,6-Dihydrothymine <=> (R)-3-Ureidoisobutyrate. (R)-5,6-Dihydrothymine + H2O <=> (R)-3-Ureidoisobutyrate (R03055, EC 3.5.2.2). Catalysed by dihydropyrimidinase: U875_05235, U875_16865, U875_19860.
Step 6: (R)-3-Ureidoisobutyrate => (R)-3-Amino-2-methylpropanoate. (R)-3-Ureidoisobutyrate + H2O <=> (R)-3-Amino-2-methylpropanoate + CO2 + Ammonia (R04666, EC 3.5.1.6). Catalysed by beta-ureidopropionase / N-carbamoyl-L-amino-acid hydrolase: U875_08625, U875_15955, U875_20595, U875_23085.

Further reactions:
(Z)-3-Ureidoacrylate peracid => (Z)-3-Peroxyaminoacrylate. (Z)-3-Ureidoacrylate peracid + H2O <=> (Z)-3-Peroxyaminoacrylate + Carbamate (R09947, EC 3.5.1.110). Catalysed by ureidoacrylate peracid hydrolase: U875_07870.
3-Oxopropanoate => 3-Hydroxypropanoate. 3-Hydroxypropanoate + NADP+ <=> 3-Oxopropanoate + NADPH + H+ (R09289, EC 1.1.1.-). Catalysed by 3-hydroxypropanoate dehydrogenase: U875_15495.
Uracil => UMP. UMP + Diphosphate <=> Uracil + 5-Phospho-alpha-D-ribose 1-diphosphate (R00966, EC 2.4.2.9). Catalysed by uracil phosphoribosyltransferase: U875_04830.
UMP => Uridine. UMP + H2O <=> Uridine + Orthophosphate (R00963, EC 3.1.3.5). Catalysed by 5'-nucleotidase: U875_00805, U875_19780; 5'/3'-nucleotidase: U875_14540.
Uridine <=> Uracil. Uridine + Orthophosphate <=> Uracil + alpha-D-Ribose 1-phosphate (R01876, EC 2.4.2.2). Catalysed by purine/pyrimidine-nucleoside phosphorylase: U875_04160.
dUMP => dUDP. ATP + dUMP <=> ADP + dUDP (R02098, EC 2.7.4.9). Catalysed by dTMP kinase: tmk.
dUMP => Deoxyuridine. dUMP + H2O <=> Deoxyuridine + Orthophosphate (R02102, EC 3.1.3.5). Catalysed by 5'-nucleotidase: U875_00805, U875_19780; 5'/3'-nucleotidase: U875_14540.
Deoxyuridine <=> Uracil. Deoxyuridine + Orthophosphate <=> Uracil + 2-Deoxy-D-ribose 1-phosphate (R02484, EC 2.4.2.4). Catalysed by thymidine phosphorylase: U875_11720.
dTMP => Thymidine. dTMP + H2O <=> Thymidine + Orthophosphate (R01569, EC 3.1.3.5). Catalysed by 5'-nucleotidase: U875_00805, U875_19780; 5'/3'-nucleotidase: U875_14540.
Thymidine <=> Thymine + 2-Deoxy-D-ribose 1-phosphate. Thymidine + Orthophosphate <=> Thymine + 2-Deoxy-D-ribose 1-phosphate (R01570, EC 2.4.2.2, 2.4.2.4). Catalysed by thymidine phosphorylase: U875_11720; purine/pyrimidine-nucleoside phosphorylase: U875_04160.
dTTP => dTMP. dTTP + H2O <=> dTMP + Diphosphate (R11323, EC 3.6.1.-). Catalysed by nucleoside triphosphate pyrophosphatase: U875_25330.
Ureidoacrylate => Aminoacrylate + Carbamate. Ureidoacrylate + H2O <=> Aminoacrylate + Carbamate (R09980, EC 3.5.1.110). Catalysed by ureidoacrylate peracid hydrolase: U875_07870.
UTP => UMP. UTP + H2O <=> UMP + Diphosphate (R00662, EC 3.6.1.-). Catalysed by nucleoside triphosphate pyrophosphatase: U875_25330.
CTP => CMP. CTP + H2O <=> CMP + Diphosphate (R00515, EC 3.6.1.-). Catalysed by nucleoside triphosphate pyrophosphatase: U875_25330.
Cytosine => Uracil. Cytosine + H2O <=> Uracil + Ammonia (R00974, EC 3.5.4.1). Catalysed by cytosine/creatinine deaminase: U875_11095.
Cytosine <=> Cytidine. Cytidine + Orthophosphate <=> Cytosine + alpha-D-Ribose 1-phosphate (R02296, EC 2.4.2.2). Catalysed by purine/pyrimidine-nucleoside phosphorylase: U875_04160.
CMP => Cytidine. CMP + H2O <=> Cytidine + Orthophosphate (R00511, EC 3.1.3.5). Catalysed by 5'-nucleotidase: U875_00805, U875_19780; 5'/3'-nucleotidase: U875_14540.
CMP <=> CDP. ATP + CMP <=> ADP + CDP (R00512, EC 2.7.4.25). Catalysed by CMP/dCMP kinase: U875_17740.
dCMP => Deoxycytidine. dCMP + H2O <=> Deoxycytidine + Orthophosphate (R01664, EC 3.1.3.5). Catalysed by 5'-nucleotidase: U875_00805, U875_19780; 5'/3'-nucleotidase: U875_14540.
dCMP <=> dCDP. ATP + dCMP <=> ADP + dCDP (R01665, EC 2.7.4.25). Catalysed by CMP/dCMP kinase: U875_17740.
2'-Deoxy-5-hydroxymethylcytidine-5'-diphosphate => 2'-Deoxy-5-hydroxymethylcytidine-5'-triphosphate. 2'-Deoxy-5-hydroxymethylcytidine-5'-diphosphate + ATP <=> 2'-Deoxy-5-hydroxymethylcytidine-5'-triphosphate + ADP (R00139, EC 2.7.4.6). Catalysed by nucleoside-diphosphate kinase: U875_14500.
dCTP => dUTP. dCTP + H2O <=> dUTP + Ammonia (R02325, EC 3.5.4.13). Catalysed by dCTP deaminase: dcd (U875_17500).
5-Methylcytosine => Thymine. 5-Methylcytosine + H2O <=> Thymine + Ammonia (R01411, EC 3.5.4.1). Catalysed by cytosine/creatinine deaminase: U875_11095.
3'-UMP => Uridine. 3'-UMP + H2O <=> Uridine + Orthophosphate (R01877, EC 3.1.3.6). Catalysed by 5'/3'-nucleotidase: U875_14540.
3'-CMP => Cytidine. 3'-CMP + H2O <=> Cytidine + Orthophosphate (R02370, EC 3.1.3.6). Catalysed by 5'/3'-nucleotidase: U875_14540.

The pathway described above: Pyrimidine metabolism - Pandoraea pnomenusa 3kgm
KEGG pathway ppk00240
Class: Metabolism > Nucleotide metabolism

Modules complete in this genome:
Pyrimidine ribonucleotide biosynthesis, UMP => UDP/UTP,CDP/CTP (M00052)
Deoxyribonucleotide biosynthesis, ADP/GDP/CDP/UDP => dATP/dGTP/dCTP/dUTP (M00053)
Pyrimidine deoxyribonucleotide biosynthesis, UDP => dTTP (M00938)
